AGORA2 Clostridium sp L2 50: CoA synthesis
Organism: Clostridium sp L2 50
11 reactions and 8 genes.

- apoprotein + CoA => acyl carrier protein + H+ + adenosine 3,5-bismonophosphate(4-) in the cytosol. acyl-carrier protein synthase (EC 2.7.8.7), no gene assigned.
- 3-methyl-2-oxobutanoate + H2O + 5,10-Methylenetetrahydrofolate => 2-Dehydropantoate + 5,6,7,8-Tetrahydrofolate in the cytosol. 3-methyl-2-oxobutanoate hydroxymethyltransferase (EC 2.1.2.11), encoded by 411489.7.2588.peg.
- 2-Dehydropantoate + H+ + NADPH => NADP+ + (R)-Pantoate in the cytosol. 2-dehydropantoate 2-reductase (EC 1.1.1.169), encoded by 411489.7.1683.peg.
- beta-alanine + ATP + (R)-Pantoate => AMP + H+ + (R)-Pantothenate + Diphosphate in the cytosol. pantothenate synthase (EC 6.3.2.1), encoded by 411489.7.2587.peg.
- ATP + (R)-Pantothenate => D-4-Phosphopantothenate + ADP + H+ in the cytosol. Pantothenate Kinase (EC 2.7.1.33), encoded by 411489.7.1177_9.peg.
- D-4-Phosphopantothenate + ATP + L-cysteine => N-((R)-4-Phosphopantothenoyl)-L-cysteine + AMP + H+ + Diphosphate in the cytosol. Phosphopantothenate-Cysteine Ligase (EC 6.3.2.-, 6.3.2.5), encoded by 411489.7.peg.2586.
- N-((R)-4-Phosphopantothenoyl)-L-cysteine + H+ => CO2 + Pantetheine 4-phosphate in the cytosol. Phosphopantothenoylcysteine Decarboxylase (EC 4.1.1.36), encoded by 411489.7.2586.peg.
- ATP + H+ + Pantetheine 4-phosphate => Dephospho-CoA + Diphosphate in the cytosol. Phosphopantetheine Adenylyltransferase (Ec 2.7.7.3), encoded by 411489.7.863_15.peg.
- ATP + Dephospho-CoA => ADP + CoA + H+ in the cytosol. Dephospho Coenzyme A Kinase (EC 2.7.1.24), encoded by 411489.7.818_12.peg.
- ATP + pantetheine <=> ADP + H+ + Pantetheine 4-phosphate in the cytosol. ATP:Pantothenate 4-Phosphotransferase (EC 2.7.1.33), encoded by 411489.7.1177_9.peg.
- D-4-Phosphopantothenate + CTP + L-cysteine => N-((R)-4-Phosphopantothenoyl)-L-cysteine + CMP + H+ + Diphosphate in the cytosol. (R)-4-Phosphopantothenate:L-Cysteine Ligase Ec:6.3.2.5, encoded by 411489.7.2586.peg.

Genes: 411489.7.818_12.peg, 411489.7.1683.peg, 411489.7.2588.peg, 411489.7.2587.peg, 411489.7.1177_9.peg, 411489.7.2586.peg, 411489.7.peg.2586, 411489.7.863_15.peg